One subsystem of 2862_or_mb1_mdr_rdr_dp_mb2_lib_bz_fix (JorgeAEP/JorgeEspejel_MasterThesis), a genome-scale metabolic model of an organism or community that the file does not name: 4 reactions and 8 genes.
The model file names no subsystems; reactions are grouped by the subsystem or pathway that their identifiers have in BiGG, VMH, KEGG or MetaCyc, so a group may be only a fragment of its pathway.

- 3-(4-Hydroxyphenyl)pyruvate + O2 -> CO2 + Homogentisate in the cytosol. 4 Hydroxyphenylpyruvateoxygen oxidoreductase (EC 1.13.11.27), encoded by KJDHPH_05789.
- Homogentisate + O2 -> 4 Maleylacetoacetate + H+ in the cytosol. Homogentisateoxygen 1 2 oxidoreductase  decyclizing (EC 1.13.11.5), encoded by KJDHPH_02074.
- 4 Maleylacetoacetate -> 4 Fumarylacetoacetate in the cytosol. Maleylacetoacetate isomerase (EC 5.2.1.2), encoded by KJDHPH_00204 or KJDHPH_00590 or KJDHPH_02050 or KJDHPH_04176 or KJDHPH_05067.
- 4 Fumarylacetoacetate + H2O -> Acetoacetate + Fumarate + H+ in the cytosol. Fumarylacetoacetase (EC 3.7.1.2), encoded by KJDHPH_02073.

Genes: KJDHPH_05789, KJDHPH_02073, KJDHPH_02074, KJDHPH_00204, KJDHPH_00590, KJDHPH_02050, KJDHPH_04176, KJDHPH_05067

Subsystem: Tyrosine metabolism